D-mannose degradation I in an organism or community that the file does not name
Subsystem of AC (cumbof/muODE), a genome-scale metabolic model of an organism or community that the file does not name. It holds 32 reactions and 5 genes.

reaction | equation | compartment | EC | gene rule | PMID
rxn05899_c0: protein-Npi-phospho-L-histidine:sugar phosphotransferase | Sucrose + Protein N-pros-phosphohistidine -> 6-Phosphosucrose + Protein histidine | cytosol | 2.7.1.191 | (CP102254_1_1052 or CP102254_1_120 or CP102254_1_3309) and CP102254_1_1253 | -
rxn06201_c0: Protein-N(pai)-phosphohistidine:sugar N(pai)-phosphotransferase | D-Mannose + Protein N-pros-phosphohistidine -> D-mannose-6-phosphate + Protein histidine | cytosol | 2.7.1.191 | (CP102254_1_1052 or CP102254_1_120 or CP102254_1_3309) and CP102254_1_1253 | -
rxn00559_c0: D-mannose-6-phosphate aldose-ketose-isomerase | D-mannose-6-phosphate <-> D-fructose-6-phosphate | cytosol | 5.3.1.8 | CP102254_1_1257 | -
rxn15270_c0: D-mannose-6-phosphate aldose-ketose-isomerase | D-mannose-6-phosphate <-> 6-O-phosphonato-beta-D-fructofuranose | cytosol | 5.3.1.8 | CP102254_1_1257 | -
rxn06202_c0: Protein-N(pai)-phosphohistidine:sugar N(pai)-phosphotransferase | GLUM + Protein N-pros-phosphohistidine -> D-Glucosamine phosphate + Protein histidine | cytosol | 2.7.1.191 | (CP102254_1_1052 or CP102254_1_120 or CP102254_1_3309) and CP102254_1_1253 | -
rxn06224_c0: Protein-N(pai)-phosphohistidine:sugar N(pai)-phosphotransferase | Protein N-pros-phosphohistidine + D-Mannitol -> D-mannitol-1-phosphate + Protein histidine | cytosol | 2.7.1.191 | (CP102254_1_1052 or CP102254_1_120 or CP102254_1_3309) and CP102254_1_1253 | -
rxn06231_c0: Protein-N(pai)-phosphohistidine:sugar N(pai)-phosphotransferase | D-Glucose + Protein N-pros-phosphohistidine -> D-glucose-6-phosphate + Protein histidine | cytosol | 2.7.1.191 | (CP102254_1_1052 or CP102254_1_120 or CP102254_1_3309) and CP102254_1_1253 | -
rxn06348_c0: Protein-N(pai)-phosphohistidine:sugar N(pai)-phosphotransferase | D-Fructose + Protein N-pros-phosphohistidine -> D-fructose-1-phosphate + Protein histidine | cytosol | 2.7.1.191 | (CP102254_1_1052 or CP102254_1_120 or CP102254_1_3309) and CP102254_1_1253 | -
rxn06578_c0: Protein-N(pai)-phosphohistidine:sugar N(pai)-phosphotransferase | Protein N-pros-phosphohistidine + L-Sorbose -> L-Sorbose 1P + Protein histidine | cytosol | 2.7.1.191 | (CP102254_1_1052 or CP102254_1_120 or CP102254_1_3309) and CP102254_1_1253 | -
rxn06592_c0: Protein-N(pai)-phosphohistidine:sugar N(pai)-phosphotransferase | Maltose + Protein N-pros-phosphohistidine -> maltose-6-phosphate + Protein histidine | cytosol | 2.7.1.191 | (CP102254_1_1052 or CP102254_1_120 or CP102254_1_3309) and CP102254_1_1253 | -
rxn06677_c0: Protein-N(pai)-phosphohistidine:sugar N(pai)-phosphotransferase | LACT + Protein N-pros-phosphohistidine -> Lactose-6-phosphate + Protein histidine | cytosol | 2.7.1.191 | (CP102254_1_1052 or CP102254_1_120 or CP102254_1_3309) and CP102254_1_1253 | -
rxn06678_c0: Protein-N(pai)-phosphohistidine:sugar N(pai)-phosphotransferase | Protein N-pros-phosphohistidine + Salicin -> Salicin-6P + Protein histidine | cytosol | 2.7.1.191 | (CP102254_1_1052 or CP102254_1_120 or CP102254_1_3309) and CP102254_1_1253 | -
rxn06860_c0: Protein-N(pai)-phosphohistidine:sugar N(pai)-phosphotransferase | Protein N-pros-phosphohistidine + Ursin -> Protein histidine + Arbutin-6P | cytosol | 2.7.1.191 | (CP102254_1_1052 or CP102254_1_120 or CP102254_1_3309) and CP102254_1_1253 | -
rxn06883_c0: Protein-N(pai)-phosphohistidine:sugar N(pai)-phosphotransferase | N-Acetyl-D-glucosamine + Protein N-pros-phosphohistidine -> N-Acetyl-D-glucosamine 6-phosphate + Protein histidine | cytosol | 2.7.1.191 | (CP102254_1_1052 or CP102254_1_120 or CP102254_1_3309) and CP102254_1_1253 | -
rxn06934_c0: Protein-N(pai)-phosphohistidine:sugar N(pai)-phosphotransferase | Protein N-pros-phosphohistidine + Dulcose -> Galactitol 1-phosphate + Protein histidine | cytosol | 2.7.1.191 | (CP102254_1_1052 or CP102254_1_120 or CP102254_1_3309) and CP102254_1_1253 | -
rxn06983_c0: Protein-N(pai)-phosphohistidine:sugar N(pai)-phosphotransferase | Sorbitol + Protein N-pros-phosphohistidine -> Sorbitol 6-phosphate + Protein histidine | cytosol | 2.7.1.191 | (CP102254_1_1052 or CP102254_1_120 or CP102254_1_3309) and CP102254_1_1253 | -
rxn07486_c0: rxn07486 | Protein N-pros-phosphohistidine + L-Ascorbate -> Protein histidine + L-Ascorbate 6-phosphate | cytosol | 2.7.1.191 | (CP102254_1_1052 or CP102254_1_120 or CP102254_1_3309) and CP102254_1_1253 | -
rxn11878_c0: Protein-N(pai)-phosphohistidine:N-Acetyl-D-galactosamine N(pai)-phosphotransferase | H+ + Protein N-pros-phosphohistidine + N-Acetyl-D-chondrosamine -> N-Acetyl-D-galactosamine 6-phosphate + Protein histidine | cytosol | 2.7.1.191 | (CP102254_1_1052 or CP102254_1_120 or CP102254_1_3309) and CP102254_1_1253 | -
rxn11879_c0: Protein-N(pai)-phosphohistidine:D-Galactosamine N(pai)-phosphotransferase | H+ + Protein N-pros-phosphohistidine + D-Chondrosamine -> D-Galactosamine 6-phosphate + Protein histidine | cytosol | 2.7.1.191 | (CP102254_1_1052 or CP102254_1_120 or CP102254_1_3309) and CP102254_1_1253 | -
rxn11965_c0: rxn11965 | Protein N-pros-phosphohistidine + TRHL -> Trehalose 6-phosphate + Protein histidine | cytosol | 2.7.1.191 | (CP102254_1_1052 or CP102254_1_120 or CP102254_1_3309) and CP102254_1_1253 | -
rxn14191_c0: Protein-N(pai)-phosphohistidine:sugar N(pai)-phosphotransferase | H+ + Protein N-pros-phosphohistidine + N-Acetylmuramate -> Protein histidine + MurNAc 6-phosphate | cytosol | 2.7.1.191 | (CP102254_1_1052 or CP102254_1_120 or CP102254_1_3309) and CP102254_1_1253 | -
rxn15350_c0: Protein-N(pai)-phosphohistidine:sugar N(pai)-phosphotransferase | Protein N-pros-phosphohistidine + ALPHA-D-MANNOSE -> D-mannose-6-phosphate + Protein histidine | cytosol | 2.7.1.191 | (CP102254_1_1052 or CP102254_1_120 or CP102254_1_3309) and CP102254_1_1253 | -
rxn15351_c0: Protein-N(pai)-phosphohistidine:sugar N(pai)-phosphotransferase | Protein N-pros-phosphohistidine + beta-D-Mannose -> D-mannose-6-phosphate + Protein histidine | cytosol | 2.7.1.191 | (CP102254_1_1052 or CP102254_1_120 or CP102254_1_3309) and CP102254_1_1253 | -
rxn15352_c0: Protein-N(pai)-phosphohistidine:sugar N(pai)-phosphotransferase | Protein N-pros-phosphohistidine + beta-D-Glucosamine -> D-Glucosamine phosphate + Protein histidine | cytosol | 2.7.1.191 | (CP102254_1_1052 or CP102254_1_120 or CP102254_1_3309) and CP102254_1_1253 | -
rxn15363_c0: Protein-N(pai)-phosphohistidine:sugar N(pai)-phosphotransferase | Protein N-pros-phosphohistidine + ALPHA-D-GLUCOSE -> Protein histidine + 6-O-phosphonato-alpha-D-glucopyranose | cytosol | 2.7.1.191 | (CP102254_1_1052 or CP102254_1_120 or CP102254_1_3309) and CP102254_1_1253 | -
rxn15448_c0: Protein-N(pai)-phosphohistidine:sugar N(pai)-phosphotransferase | Protein N-pros-phosphohistidine + alpha-Maltose -> maltose-6-phosphate + Protein histidine | cytosol | 2.7.1.191 | (CP102254_1_1052 or CP102254_1_120 or CP102254_1_3309) and CP102254_1_1253 | -
rxn15449_c0: Protein-N(pai)-phosphohistidine:sugar N(pai)-phosphotransferase | Protein N-pros-phosphohistidine + beta-Maltose -> maltose-6-phosphate + Protein histidine | cytosol | 2.7.1.191 | (CP102254_1_1052 or CP102254_1_120 or CP102254_1_3309) and CP102254_1_1253 | -
rxn15459_c0: Protein-N(pai)-phosphohistidine:sugar N(pai)-phosphotransferase | Protein N-pros-phosphohistidine + beta-Lactose -> Lactose-6-phosphate + Protein histidine | cytosol | 2.7.1.191 | (CP102254_1_1052 or CP102254_1_120 or CP102254_1_3309) and CP102254_1_1253 | -
rxn15535_c0: Protein-N(pai)-phosphohistidine:sugar N(pai)-phosphotransferase | Protein N-pros-phosphohistidine + N-Acetyl-beta-D-glucosamine -> N-Acetyl-D-glucosamine 6-phosphate + Protein histidine | cytosol | 2.7.1.191 | (CP102254_1_1052 or CP102254_1_120 or CP102254_1_3309) and CP102254_1_1253 | -
rxn15728_c0: Protein-N(pai)-phosphohistidine:N-Acetyl-D-galactosamine N(pai)-phosphotransferase | H+ + Protein N-pros-phosphohistidine + N-Acetyl-beta-D-galactosamine -> N-Acetyl-D-galactosamine 6-phosphate + Protein histidine | cytosol | 2.7.1.191 | (CP102254_1_1052 or CP102254_1_120 or CP102254_1_3309) and CP102254_1_1253 | -
rxn15746_c0: Protein-N(pai)-phosphohistidine:sugar N(pai)-phosphotransferase | Protein N-pros-phosphohistidine + N-Acetylmuramate -> Protein histidine + 2-acetamido-3-O-[(1R)-1-carboxylatoethyl]-2-deoxy-6-O-phosphonato-beta-D-glucopyranose | cytosol | 2.7.1.191 | (CP102254_1_1052 or CP102254_1_120 or CP102254_1_3309) and CP102254_1_1253 | -
rxn15825_c0: R08860 | L-Fucose + Protein N-pros-phosphohistidine -> Protein histidine + L-Fucose 1-phosphate | cytosol | 2.7.1.191 | (CP102254_1_1052 or CP102254_1_120 or CP102254_1_3309) and CP102254_1_1253 | -

Genes: CP102254_1_1257, CP102254_1_1052, CP102254_1_120, CP102254_1_3309, CP102254_1_1253